One subsystem of gapfilled_cpd11463_c0 (C-CoMP-STC/GEM-mit1002), a genome-scale metabolic model of an organism or community that the file does not name: 5 reactions and 4 genes.
The model file names no subsystems; reactions are grouped by the subsystem or pathway that their identifiers have in BiGG, VMH, KEGG or MetaCyc, so a group may be only a fragment of its pathway.

reaction | equation | compartment | EC | gene rule | PMID
3-Oxopropanoate:NAD+ oxidoreductase (decarboxylating, CoA-acetylating) | NAD + CoA + 3-Oxopropanoate <-> NADH + CO2 + Acetyl-CoA | cytosol | 1.2.1.18, 1.2.1.27 | 3217 | -
3-aminopropanal:NAD+ oxidoreductase | NADH + 2 H+ + beta-Alanine <-> H2O + NAD + 3-Aminopropanal | cytosol | 1.2.1.-, 1.2.1.19, 1.2.1.3 | 517 or 3212 | -
(R)-Pantoate:beta-alanine ligase (AMP-forming) | ATP + beta-Alanine + Pantoate -> PPi + AMP + 2 H+ + PAN | cytosol | 6.3.2.1 | 3574 | -
beta-alanine:2-oxoglutarate aminotransferase | 2-Oxoglutarate + beta-Alanine <-> L-Glutamate + 3-Oxopropanoate | cytosol | 2.6.1.19, 2.6.1.55 | - | -
L-Alanine:3-oxopropanoate aminotransferase | L-Alanine + 3-Oxopropanoate <-> Pyruvate + beta-Alanine | cytosol | 2.6.1.18 | - | -

Genes: 3217, 517, 3212, 3574

Subsystem: beta-Alanine metabolism